Results_SteadyCom_auxotrophy_ammonia_depletion (Riemer1818/cattlelyst_models_2021): Demand
Organism: an organism or community that the file does not name
1 reaction.
The model file names no subsystems; reactions are grouped by the subsystem or pathway that their identifiers have in BiGG, VMH, KEGG or MetaCyc, so a group may be only a fragment of its pathway.

Boundary reactions, cytosol, leaves the system: Biomass.